One subsystem of AGORA2 Clostridium difficile NAP07, a genome-scale metabolic model of Clostridium difficile NAP07, version 2.01: 17 reactions and 24 genes.

- Aminoacetaldehyde + Water + Nicotinamide adenine dinucleotide <=> Glycine + 2 proton + Nicotinamide adenine dinucleotide - reduced in the cytosol. aldehyde dehydrogenase (aminoacetaldehyde, nad[c]) (EC 1.2.1.3), encoded by 525258.3.peg.1857. MetaNetX MNXR27865.
- Acetaldehyde + Coenzyme A + Nicotinamide adenine dinucleotide <=> Acetyl-CoA + proton + Nicotinamide adenine dinucleotide - reduced in the cytosol. acetaldehyde dehydrogenase (acetylating) (EC 1.2.1.10), encoded by 525258.3.peg.1160 or 525258.3.peg.396. MetaNetX MNXR353.
- Acetyl-CoA + Carboxybiotin-carboxyl-carrier protein => Holocarboxylase (biotin covalent bound to Lys residue of apoC) + Malonyl-CoA in the cytosol. Acetyl-CoA:carbon-dioxide ligase (ADP-forming) (EC 6.4.1.2), encoded by 525258.3.peg.2558 and 525258.3.peg.2559. MetaNetX MNXR48676.
- Acetyl-CoA + Carbon dioxide + Reduced ferredoxin <=> Coenzyme A + Oxidized ferredoxin + proton + Pyruvate in the cytosol. Pyruvate-flavodoxin oxidoreductase (EC 1.2.7.-) (EC 1.2.7.1), encoded by 525258.3.peg.1360. MetaNetX MNXR84837.
- D-lactate + Nicotinamide adenine dinucleotide <=> proton + Nicotinamide adenine dinucleotide - reduced + Pyruvate in the cytosol. D-Lactate Dehydrogenase (EC 1.1.1.28), encoded by 525258.3.peg.372. Rhea 16372; KEGG R00704; MetaNetX MNXR101037.
- Coenzyme A + Pyruvate => Acetyl-CoA + Formate in the cytosol. pyruvate formate lyase (EC 2.3.1.54), encoded by (525258.3.peg.121 and 525258.3.peg.123 and 525258.3.peg.3268 and 525258.3.peg.3269) or (525258.3.peg.2071 and 525258.3.peg.2072) or (525258.3.peg.891 and 525258.3.peg.892). MetaNetX MNXR4175.
- Acetyl-CoA + hydrogenphosphate <=> Acetyl phosphate + Coenzyme A in the cytosol. phosphotransacetylase (EC 2.3.1.8), no gene assigned. MetaNetX MNXR4502.
- Acetate + ATP <=> Acetyl phosphate + ADP in the cytosol. acetate kinase (EC 2.7.2.1), encoded by 525258.3.peg.3207. MetaNetX MNXR390.
- D-Glyceraldehyde + proton + Nicotinamide adenine dinucleotide - reduced <=> Glycerol + Nicotinamide adenine dinucleotide in the cytosol. alcohol dehydrogenase (glycerol) (EC 1.1.1.1), encoded by 525258.3.peg.1021 or 525258.3.peg.1119 or 525258.3.peg.1160 or 525258.3.peg.1223 or 525258.3.peg.2527 or 525258.3.peg.396. MetaNetX MNXR68334.
- 2 Ferricytochrome c + L-lactate => 2 Ferrocytochrome C + 2 proton + Pyruvate in the cytosol. L-Lactate dehydrogenase, irreversible, encoded by 525258.3.peg.2813.
- L-lactate + Ubiquinone-8 => Pyruvate + Ubiquinol-8 in the cytosol. L-Lactate dehydrogenase (ubiquinone) (EC 1.1.2.3), encoded by 525258.3.peg.2813. MetaNetX MNXR55668.
- L-lactate + Menaquinone 8 => Menaquinol 8 + Pyruvate in the cytosol. L-Lactate dehydrogenase (menaquinone) (EC 1.1.2.3), encoded by 525258.3.peg.2813. MetaNetX MNXR69304.
- Dihydroxyacetone phosphate => methylglyoxal + hydrogenphosphate in the cytosol. Methylglyoxal Synthase (EC 4.2.3.3), encoded by 525258.3.peg.3229. Rhea 17940; KEGG R01016; MetaNetX MNXR101551.
- Reduced glutathione + methylglyoxal => (R)-S-lactoylglutathionate(1-) in the cytosol. Lactoylglutathione Lyase (EC 4.4.1.5), encoded by 525258.3.peg.3249. Rhea 19072; KEGG R02530; MetaNetX MNXR100355.
- Water + (R)-S-lactoylglutathionate(1-) => Reduced glutathione + proton + D-lactate in the cytosol. Hydroxyacylglutathione Hydrolase (EC 3.1.2.6), encoded by 525258.3.peg.1319. Rhea 25248; KEGG R01736; MetaNetX MNXR100353.
- 2 Ferricytochrome c + D-lactate => 2 Ferrocytochrome C + 2 proton + Pyruvate in the cytosol. D-Lactate dehydrogenase irreversible (EC 1.1.2.4, 1.1.2.5), encoded by 525258.3.peg.372. MetaNetX MNXR68632.
- D-lactate + Ubiquinone-8 => Pyruvate + Ubiquinol-8 in the cytosol. D-lactate dehydrogenase (EC 1.1.2.4), encoded by 525258.3.peg.372. MetaNetX MNXR69308.

Genes: 525258.3.peg.1857, 525258.3.peg.1160, 525258.3.peg.396, 525258.3.peg.2558, 525258.3.peg.2559, 525258.3.peg.3207, 525258.3.peg.1021, 525258.3.peg.1119, 525258.3.peg.1223, 525258.3.peg.2527, 525258.3.peg.372, 525258.3.peg.1319, 525258.3.peg.3249, 525258.3.peg.2813, 525258.3.peg.3229, 525258.3.peg.121, 525258.3.peg.123, 525258.3.peg.3268, 525258.3.peg.3269, 525258.3.peg.2071, 525258.3.peg.2072, 525258.3.peg.891, 525258.3.peg.892, 525258.3.peg.1360

Subsystem: Pyruvate metabolism